Phenylalanine metabolism in Coprococcus sp. ART55/1
Subsystem of Path2Models BMID000000142433, a genome-scale metabolic model of Coprococcus sp. ART55/1. It holds 7 reactions and 6 genes.
The model assigns no subsystems; reactions are grouped by the KEGG pathway of their KEGG reaction, so a group may be only a fragment of its pathway. Arrows are two-way because the pipeline did not curate directions.

reaction | equation | compartment | EC | gene rule | PMID
MNXR2997_i: 4-hydroxy-2-oxopentanoate pyruvate-lyase (acetaldehyde-forming) | pyruvate + acetaldehyde <-> 4-hydroxy-2-oxopentanoate | intracellular | 4.1.3.39 | CCU_13650 | -
MNXR4073_i: Phenylacetate:CoA ligase | diphosphate(3-) + AMP + phenylacetyl-CoA(4-) <-> CoA + ATP + phenylacetate | intracellular | 6.2.1.-, 6.2.1.30 | CCU_03320 or CCU_18560 | -
MNXR32168_i: L-Phenylalanine:2-oxoglutarate aminotransferase | 2-oxoglutarate + L-phenylalanine <-> keto-phenylpyruvate + L-glutamate | intracellular | 2.6.1.1, 2.6.1.24, 2.6.1.42, 2.6.1.5, 2.6.1.57, 2.6.1.58, 2.6.1.60, 2.6.1.7, 2.6.1.9 | CCU_15780 or CCU_20320 | -
MNXR7121_i: L-phenylalanine:NAD+ oxidoreductase (deaminating) | H2O + NAD(+) + L-phenylalanine <-> H(+) + NADH(2-) + NH4(+) + keto-phenylpyruvate | intracellular | 1.4.1.20, 1.4.1.9 | CCU_15780 or CCU_20320 | -
MNXR60328_i: (S)-3-hydroxyacyl-CoA:NAD+ oxidoreductase | H(+) + NADH(2-) + 3-oxoadipyl-CoA(5-) <-> 3-hydroxyadipyl-CoA + NAD(+) | intracellular | 1.1.1.157, 1.1.1.35 | CCU_27770 | -
MNXR10200_i: L-Phenylalanine:oxygen oxidoreductase (deaminating) | H2O + dioxygen + L-phenylalanine <-> NH4(+) + keto-phenylpyruvate + hydrogen peroxide | intracellular | 1.4.3.2 | CCU_15780 or CCU_20320 | -
MNXR8072_i: L-phenylalanine:pyruvate aminotransferase | pyruvate + L-phenylalanine <-> keto-phenylpyruvate + L-alanine zwitterion | intracellular | 2.6.1.58 | CCU_15780 or CCU_20320 | -